A KEGG organism pathway
Organism: Escherichia coli O9 HS (commensal) (Prokaryotes > Bacteria > Enterobacteria > Escherichia)
Derived from the reference map by orthology, which does not show that the pathway is active here.

## Reactions
* Cyclohexane-1-carboxylate => trans-4-Hydroxycyclohexanecarboxylate. Cyclohexane-1-carboxylate + 2 Reduced ferredoxin + Oxygen + 2 H+ <=> trans-4-Hydroxycyclohexanecarboxylate + 2 Oxidized ferredoxin + H2O (R13327, EC 1.14.15.40). Catalysed by 3-phenylpropionate/trans-cinnamate dioxygenase ferredoxin reductase component: hcaD (EcHS_A2694); ferredoxin, 2Fe-2S: fdx (EcHS_A2676).
* 2-Hydroxy-2,4-pentadienoate => 4-Hydroxy-2-oxopentanoate. 2-Hydroxy-2,4-pentadienoate + H2O <=> 4-Hydroxy-2-oxopentanoate (R02601, EC 4.2.1.80). Catalysed by 2-keto-4-pentenoate hydratase: mhpD (EcHS_A0414).
* 4-Hydroxy-2-oxopentanoate => Acetaldehyde + Pyruvate. Acetaldehyde + Pyruvate <=> 4-Hydroxy-2-oxopentanoate (R00750, EC 4.1.3.39). Catalysed by 4-hydroxy 2-oxovalerate aldolase: mhpE (EcHS_A0416).
* Acetaldehyde <=> Acetyl-CoA. Acetaldehyde + CoA + NAD+ <=> Acetyl-CoA + NADH + H+ (R00228, EC 1.2.1.10). Catalysed by acetaldehyde dehydrogenase: mhpF (EcHS_A0415).
* 2-Hydroxymuconate <=> gamma-Oxalocrotonate (R03966, EC 5.3.2.6). Catalysed by 4-oxalocrotonate tautomerase: EcHS_A1545.
* 3-Oxoadipyl-CoA => Succinyl-CoA + Acetyl-CoA. Succinyl-CoA + Acetyl-CoA <=> CoA + 3-Oxoadipyl-CoA (R00829, EC 2.3.1.16). Catalysed by acetyl-CoA acyltransferase: fadI (EcHS_A2493), fadA (EcHS_A4068).
* 3-Hydroxypimeloyl-CoA => 3-Oxopimeloyl-CoA. 3-Hydroxypimeloyl-CoA + NAD+ <=> 3-Oxopimeloyl-CoA + NADH + H+ (R05305, EC 1.1.1.35). Catalysed by 3-hydroxyacyl-CoA dehydrogenase / enoyl-CoA hydratase / 3-hydroxybutyryl-CoA epimerase: fadJ (EcHS_A2492); 3-hydroxyacyl-CoA dehydrogenase / enoyl-CoA hydratase / 3-hydroxybutyryl-CoA epimerase / enoyl-CoA isomerase: fadB (EcHS_A4069).
* 3-Oxopimeloyl-CoA => Glutaryl-CoA. 3-Oxopimeloyl-CoA + CoA <=> Glutaryl-CoA + Acetyl-CoA (R05586, EC 2.3.1.16). Catalysed by acetyl-CoA acyltransferase: fadI, fadA.
* Crotonoyl-CoA => (S)-3-Hydroxybutanoyl-CoA. (S)-3-Hydroxybutanoyl-CoA <=> Crotonoyl-CoA + H2O (R03026, EC 4.2.1.17). Catalysed by enoyl-CoA hydratase: EcHS_A1480; 3-hydroxyacyl-CoA dehydrogenase / enoyl-CoA hydratase / 3-hydroxybutyryl-CoA epimerase: fadJ; 3-hydroxyacyl-CoA dehydrogenase / enoyl-CoA hydratase / 3-hydroxybutyryl-CoA epimerase / enoyl-CoA isomerase: fadB.
* (S)-3-Hydroxybutanoyl-CoA => Acetoacetyl-CoA. (S)-3-Hydroxybutanoyl-CoA + NADP+ <=> Acetoacetyl-CoA + NADPH + H+ (R01976, EC 1.1.1.157). Catalysed by 3-hydroxybutyryl-CoA dehydrogenase: paaC (EcHS_A1482).
* Acetoacetyl-CoA => Acetyl-CoA. 2 Acetyl-CoA <=> CoA + Acetoacetyl-CoA (R00238, EC 2.3.1.16, 2.3.1.9). Catalysed by acetyl-CoA C-acetyltransferase: atoB (EcHS_A2365), EcHS_A2991; acetyl-CoA acyltransferase: fadI, fadA.

Name of this pathway: Benzoate degradation - Escherichia coli O9 HS (commensal)
KEGG pathway ecx00362
Class: Metabolism > Xenobiotics biodegradation and metabolism
